One subsystem of SRR9206245.asm1 (Gibbons-Lab/2021_microbiome_course_data), a genome-scale metabolic model of an organism or community that the file does not name: 223 reactions and 84 genes (part 2 of 2).
The model file names no subsystems; reactions are grouped by the subsystem or pathway that their identifiers have in BiGG, VMH, KEGG or MetaCyc, so a group may be only a fragment of its pathway.

121. Nitrate transport in via proton symport (periplasm)
   H+ [periplasm] + Nitrate [periplasm] => H+ [cytosol] + Nitrate [cytosol]
   Genes: k141_33_51

122. Phosphatidate transport via ABC system (n-C12:0, periplasm)
   ATP [cytosol] + H2O [cytosol] + 1,2-didodecanoyl-sn-glycerol 3-phosphate [cytosol] => ADP [cytosol] + H+ [cytosol] + 1,2-didodecanoyl-sn-glycerol 3-phosphate [periplasm] + Phosphate [cytosol]
   Genes: k141_98_405

123. Phosphatidate transport via ABC system (n-C14:0, periplasm)
   ATP [cytosol] + H2O [cytosol] + 1,2-ditetradecanoyl-sn-glycerol 3-phosphate [cytosol] => ADP [cytosol] + H+ [cytosol] + 1,2-ditetradecanoyl-sn-glycerol 3-phosphate [periplasm] + Phosphate [cytosol]
   Genes: k141_98_405

124. Phosphatidate transport via ABC system (n-C14:1, periplasm)
   ATP [cytosol] + H2O [cytosol] + 1,2-ditetradec-7-enoyl-sn-glycerol 3-phosphate [cytosol] => ADP [cytosol] + H+ [cytosol] + 1,2-ditetradec-7-enoyl-sn-glycerol 3-phosphate [periplasm] + Phosphate [cytosol]
   Genes: k141_98_405

125. Phosphatidate transport via ABC system (n-C16:0, periplasm)
   ATP [cytosol] + H2O [cytosol] + 1,2-dihexadecanoyl-sn-glycerol 3-phosphate [cytosol] => ADP [cytosol] + H+ [cytosol] + 1,2-dihexadecanoyl-sn-glycerol 3-phosphate [periplasm] + Phosphate [cytosol]
   Genes: k141_98_405

126. Phosphatidate transport via ABC system (n-C16:1, periplasm)
   ATP [cytosol] + H2O [cytosol] + 1,2-dihexadec-9-enoyl-sn-glycerol 3-phosphate [cytosol] => ADP [cytosol] + H+ [cytosol] + 1,2-dihexadec-9-enoyl-sn-glycerol 3-phosphate [periplasm] + Phosphate [cytosol]
   Genes: k141_98_405

127. Phosphatidate transport via ABC system (n-C18:0, periplasm)
   ATP [cytosol] + H2O [cytosol] + 1,2-dioctadecanoyl-sn-glycerol 3-phosphate [cytosol] => ADP [cytosol] + H+ [cytosol] + 1,2-dioctadecanoyl-sn-glycerol 3-phosphate [periplasm] + Phosphate [cytosol]
   Genes: k141_98_405

128. Phosphatidate transport via ABC system (n-C18:1, periplasm)
   ATP [cytosol] + H2O [cytosol] + 1,2-dioctadec-11-enoyl-sn-glycerol 3-phosphate [cytosol] => ADP [cytosol] + H+ [cytosol] + 1,2-dioctadec-11-enoyl-sn-glycerol 3-phosphate [periplasm] + Phosphate [cytosol]
   Genes: k141_98_405

129. Phosphatidylethanolamine transport via ABC system (n-C12:0, periplasm)
   ATP [cytosol] + H2O [cytosol] + Phosphatidylethanolamine (didodecanoyl, n-C12:0) [cytosol] => ADP [cytosol] + H+ [cytosol] + Phosphatidylethanolamine (didodecanoyl, n-C12:0) [periplasm] + Phosphate [cytosol]
   Genes: k141_98_405

130. Phosphatidylethanolamine transport via ABC system (n-C14:0, periplasm)
   ATP [cytosol] + H2O [cytosol] + Phosphatidylethanolamine (ditetradecanoyl, n-C14:0) [cytosol] => ADP [cytosol] + H+ [cytosol] + Phosphatidylethanolamine (ditetradecanoyl, n-C14:0) [periplasm] + Phosphate [cytosol]
   Genes: k141_98_405

131. Phosphatidylethanolamine transport via ABC system (n-C14:1, periplasm)
   ATP [cytosol] + H2O [cytosol] + Phosphatidylethanolamine (ditetradec-7-enoyl, n-C14:1) [cytosol] => ADP [cytosol] + H+ [cytosol] + Phosphatidylethanolamine (ditetradec-7-enoyl, n-C14:1) [periplasm] + Phosphate [cytosol]
   Genes: k141_98_405

132. Phosphatidylethanolamine transport via ABC system (n-C16:1, periplasm)
   ATP [cytosol] + H2O [cytosol] + Phosphatidylethanolamine (dihexadec-9enoyl, n-C16:1) [cytosol] => ADP [cytosol] + H+ [cytosol] + Phosphatidylethanolamine (dihexadec-9enoyl, n-C16:1) [periplasm] + Phosphate [cytosol]
   Genes: k141_98_405

133. Phosphatidylethanolamine transport via ABC system (n-C18:0, periplasm)
   ATP [cytosol] + H2O [cytosol] + Phosphatidylethanolamine (dioctadecanoyl, n-C18:0) [cytosol] => ADP [cytosol] + H+ [cytosol] + Phosphatidylethanolamine (dioctadecanoyl, n-C18:0) [periplasm] + Phosphate [cytosol]
   Genes: k141_98_405

134. Phosphatidylethanolamine transport via ABC system (n-C18:1, periplasm)
   ATP [cytosol] + H2O [cytosol] + Phosphatidylethanolamine (dioctadec-11-enoyl, n-C18:1) [cytosol] => ADP [cytosol] + H+ [cytosol] + Phosphatidylethanolamine (dioctadec-11-enoyl, n-C18:1) [periplasm] + Phosphate [cytosol]
   Genes: k141_98_405

135. Phosphatidylglycerol transport via ABC system (n-C12:0, periplasm)
   ATP [cytosol] + H2O [cytosol] + Phosphatidylglycerol (didodecanoyl, n-C12:0) [cytosol] => ADP [cytosol] + H+ [cytosol] + Phosphatidylglycerol (didodecanoyl, n-C12:0) [periplasm] + Phosphate [cytosol]
   Genes: k141_98_405

136. Phosphatidylglycerol transport via ABC system (n-C14:0, periplasm)
   ATP [cytosol] + H2O [cytosol] + Phosphatidylglycerol (ditetradecanoyl, n-C14:0) [cytosol] => ADP [cytosol] + H+ [cytosol] + Phosphatidylglycerol (ditetradecanoyl, n-C14:0) [periplasm] + Phosphate [cytosol]
   Genes: k141_98_405

137. Phosphatidylglycerol transport via ABC system (n-C14:1, periplasm)
   ATP [cytosol] + H2O [cytosol] + Phosphatidylglycerol (ditetradec-7-enoyl, n-C14:1) [cytosol] => ADP [cytosol] + H+ [cytosol] + Phosphatidylglycerol (ditetradec-7-enoyl, n-C14:1) [periplasm] + Phosphate [cytosol]
   Genes: k141_98_405

138. Phosphatidylglycerol transport via ABC system (n-C16:0, periplasm)
   ATP [cytosol] + H2O [cytosol] + Phosphatidylglycerol (dihexadecanoyl, n-C16:0) [cytosol] => ADP [cytosol] + H+ [cytosol] + Phosphatidylglycerol (dihexadecanoyl, n-C16:0) [periplasm] + Phosphate [cytosol]
   Genes: k141_98_405

139. Phosphatidylglycerol transport via ABC system (n-C16:1, periplasm)
   ATP [cytosol] + H2O [cytosol] + Phosphatidylglycerol (dihexadec-9-enoyl, n-C16:1) [cytosol] => ADP [cytosol] + H+ [cytosol] + Phosphatidylglycerol (dihexadec-9-enoyl, n-C16:1) [periplasm] + Phosphate [cytosol]
   Genes: k141_98_405

140. Phosphatidylglycerol transport via ABC system (n-C18:0, periplasm)
   ATP [cytosol] + H2O [cytosol] + Phosphatidylglycerol (dioctadecanoyl, n-C18:0) [cytosol] => ADP [cytosol] + H+ [cytosol] + Phosphatidylglycerol (dioctadecanoyl, n-C18:0) [periplasm] + Phosphate [cytosol]
   Genes: k141_98_405

141. Phosphatidylglycerol transport via ABC system (n-C18:1, periplasm)
   ATP [cytosol] + H2O [cytosol] + Phosphatidylglycerol (dioctadec-11-enoyl, n-C18:1) [cytosol] => ADP [cytosol] + H+ [cytosol] + Phosphatidylglycerol (dioctadec-11-enoyl, n-C18:1) [periplasm] + Phosphate [cytosol]
   Genes: k141_98_405

142. Phosphatidylglycerophosphate transport via ABC system (n-C12:0, periplasm)
   ATP [cytosol] + H2O [cytosol] + Phosphatidylglycerophosphate (didodecanoyl, n-C12:0) [cytosol] => ADP [cytosol] + H+ [cytosol] + Phosphatidylglycerophosphate (didodecanoyl, n-C12:0) [periplasm] + Phosphate [cytosol]
   Genes: k141_98_405

143. Phosphatidylglycerophosphate transport via ABC system (n-C14:0, periplasm)
   ATP [cytosol] + H2O [cytosol] + Phosphatidylglycerophosphate (ditetradecanoyl, n-C14:0) [cytosol] => ADP [cytosol] + H+ [cytosol] + Phosphatidylglycerophosphate (ditetradecanoyl, n-C14:0) [periplasm] + Phosphate [cytosol]
   Genes: k141_98_405

144. Phosphatidylglycerophosphate transport via ABC system (n-C14:1, periplasm)
   ATP [cytosol] + H2O [cytosol] + Phosphatidylglycerophosphate (ditetradec-7-enoyl, n-C14:1) [cytosol] => ADP [cytosol] + H+ [cytosol] + Phosphatidylglycerophosphate (ditetradec-7-enoyl, n-C14:1) [periplasm] + Phosphate [cytosol]
   Genes: k141_98_405

145. Phosphatidylglycerophosphate transport via ABC system (n-C16:0, periplasm)
   ATP [cytosol] + H2O [cytosol] + Phosphatidylglycerophosphate (dihexadecanoyl, n-C16:0) [cytosol] => ADP [cytosol] + H+ [cytosol] + Phosphatidylglycerophosphate (dihexadecanoyl, n-C16:0) [periplasm] + Phosphate [cytosol]
   Genes: k141_98_405

146. Phosphatidylglycerophosphate transport via ABC system (n-C16:1, periplasm)
   ATP [cytosol] + H2O [cytosol] + Phosphatidylglycerophosphate (dihexadec-9-enoyl, n-C16:1) [cytosol] => ADP [cytosol] + H+ [cytosol] + Phosphatidylglycerophosphate (dihexadec-9-enoyl, n-C16:1) [periplasm] + Phosphate [cytosol]
   Genes: k141_98_405

147. Phosphatidylglycerophosphate transport via ABC system (n-C18:0, periplasm)
   ATP [cytosol] + H2O [cytosol] + Phosphatidylglycerophosphate (dioctadecanoyl, n-C18:0) [cytosol] => ADP [cytosol] + H+ [cytosol] + Phosphatidylglycerophosphate (dioctadecanoyl, n-C18:0) [periplasm] + Phosphate [cytosol]
   Genes: k141_98_405

148. Phosphatidylglycerophosphate transport via ABC system (n-C18:1, periplasm)
   ATP [cytosol] + H2O [cytosol] + Phosphatidylglycerophosphate (dioctadec-11-enoyl, n-C18:1) [cytosol] => ADP [cytosol] + H+ [cytosol] + Phosphatidylglycerophosphate (dioctadec-11-enoyl, n-C18:1) [periplasm] + Phosphate [cytosol]
   Genes: k141_98_405

149. Phosphate transport in via three Na+ symporter (periplasm)
   3 Sodium [periplasm] + Phosphate [periplasm] => 3 Sodium [cytosol] + Phosphate [cytosol]
   Genes: k141_86_87

150. Inorganic diphosphatase (one proton translocation) (periplasm), EC 3.6.1.1
   H2O [cytosol] + Diphosphate [cytosol] => H+ [periplasm] + 2 Phosphate [cytosol]
   Genes: k141_98_375

151. L-Prolinylglycine (Pro-Gly) transport via ABC system (periplasm)
   ATP [cytosol] + H2O [cytosol] + L-Prolinylglycine [periplasm] => ADP [cytosol] + H+ [cytosol] + Phosphate [cytosol] + L-Prolinylglycine [cytosol]
   Genes: k141_29_224

152. L-proline transport via ABC system (periplasm)
   ATP [cytosol] + H2O [cytosol] + L-Proline [periplasm] => ADP [cytosol] + H+ [cytosol] + Phosphate [cytosol] + L-Proline [cytosol]
   Genes: k141_57_13 or k141_86_61 or k141_9_136 or (k141_57_13 and k141_57_14)

153. Putrescine transport via ABC system (periplasm), EC 3.6.3.31
   ATP [cytosol] + H2O [cytosol] + Putrescine [periplasm] => ADP [cytosol] + H+ [cytosol] + Phosphate [cytosol] + Putrescine [cytosol]
   Genes: k141_78_11 or k141_78_13 or (k141_15_59 and k141_78_13) or (k141_78_11 and k141_78_12) or (k141_78_11 and k141_78_13) or (k141_15_59 and k141_78_12 and k141_78_13) or (k141_78_11 and k141_78_12 and k141_78_13) or (k141_78_12 and k141_78_13 and k141_98_381)

154. P methyltoluene passive diffusion
   P-methyltoluene [periplasm] => P-methyltoluene [cytosol]

155. R 3 Hydroxy acid transport diffusion C70   periplasm
   3 hydroxyheptanoic acid [periplasm] <=> 3 hydroxyheptanoic acid [cytosol]

156. R 3 Hydroxyphenyl acid transport diffusion C100   periplasm
   3 Hydroxy 10 phenyldecanoic acid [periplasm] <=> 3 Hydroxy 10 phenyldecanoic acid [cytosol]

157. R 3 Hydroxyphenyl acid transport diffusion C50   periplasm
   3 Hydroxy 5 phenylpentanoic acic [periplasm] <=> 3 Hydroxy 5 phenylpentanoic acic [cytosol]

158. R 3 Hydroxyphenyl acid transport diffusion C60   periplasm
   3 Hydroxy 6 phenylhexanoic acid [periplasm] <=> 3 Hydroxy 6 phenylhexanoic acid [cytosol]

159. R 3 Hydroxyphenyl acid transport diffusion C70   periplasm
   3 Hydroxy 7 phenylheptanoic acid [periplasm] <=> 3 Hydroxy 7 phenylheptanoic acid [cytosol]

160. R 3 Hydroxyphenyl acid transport diffusion C80   periplasm
   3 Hydroxy 8 phenyloctanoic acid [periplasm] <=> 3 Hydroxy 8 phenyloctanoic acid [cytosol]

161. R 3 Hydroxyphenyl acid transport diffusion C90   periplasm
   3 Hydroxy 9 phenylnonanoic acid [periplasm] <=> 3 Hydroxy 9 phenylnonanoic acid [cytosol]

162. D-ribose transport via ABC system (periplasm), EC 3.6.3.17
   ATP [cytosol] + H2O [cytosol] + D-Ribose [periplasm] => ADP [cytosol] + H+ [cytosol] + Phosphate [cytosol] + D-Ribose [cytosol]
   Genes: k141_44_93 or k141_78_158

163. L-rhamnose transport via proton symport (periplasm)
   H+ [periplasm] + L-Rhamnose [periplasm] => H+ [cytosol] + L-Rhamnose [cytosol]
   Genes: k141_98_33

164. Salmochelin S4 transport via ABC system periplasm
   ATP [cytosol] + H2O [cytosol] + Salmochelin-S4 [cytosol] => ADP [cytosol] + H+ [cytosol] + Phosphate [cytosol] + Salmochelin-S4 [periplasm]
   Genes: k141_98_405

165. Sulfite transport via ABC system (periplasm)
   ATP [cytosol] + H2O [cytosol] + Sulfite [periplasm] => ADP [cytosol] + H+ [cytosol] + Phosphate [cytosol] + Sulfite [cytosol]
   Genes: k141_15_59 or k141_33_304

166. Sulfate transport via sodium symport
   Sodium [periplasm] + Sulfate [periplasm] => Sodium [cytosol] + Sulfate [cytosol]
   Genes: k141_78_93

167. Sucrose transport via PEP:Pyr  (periplasm)
   Phosphoenolpyruvate [cytosol] + Sucrose [periplasm] => Pyruvate [cytosol] + Sucrose 6-phosphate [cytosol]
   Genes: k141_78_255

168. D-tartrate transport via proton symport (3 H) (periplasm)
   3 H+ [periplasm] + D-tartrate [periplasm] => 3 H+ [cytosol] + D-tartrate [cytosol]
   Genes: k141_3_411

169. Thymidine transport in via proton symport (periplasm)
   H+ [periplasm] + Thymidine [periplasm] => H+ [cytosol] + Thymidine [cytosol]
   Genes: k141_75_7

170. L-threonine transport via ABC system (periplasm)
   ATP [cytosol] + H2O [cytosol] + L-Threonine [periplasm] => ADP [cytosol] + H+ [cytosol] + Phosphate [cytosol] + L-Threonine [cytosol]
   Genes: k141_33_306 or (k141_33_306 and k141_78_158)

171. Trinitrotoluene transport via diffusion  periplasm to cytosol  irreversible
   2 4 6 Trinitrotoluene [periplasm] => 2 4 6 Trinitrotoluene [cytosol]

172. Toluene transport via diffusion
   Toluene [periplasm] => Toluene [cytosol]

173. Trehalose transport via PEP:Pyr PTS (periplasm), EC 2.7.1.69
   Phosphoenolpyruvate [cytosol] + Trehalose [periplasm] => Pyruvate [cytosol] + Alpha,alpha'-Trehalose 6-phosphate [cytosol]
   Genes: k141_78_255

174. Tetracycline transport
   H+ [periplasm] + Tetracycline [periplasm] => H+ [cytosol] + Tetracycline [cytosol]

175. Uracil transport in via proton symport (periplasm)
   H+ [periplasm] + Uracil [periplasm] => H+ [cytosol] + Uracil [cytosol]
   Genes: k141_22_40 or k141_78_285

176. Urea transport via facilitate diffusion (periplasm)
   Urea [periplasm] <=> Urea [cytosol]
   Genes: k141_64_58

177. Uridine transport in via proton symport (periplasm)
   H+ [periplasm] + Uridine [periplasm] => H+ [cytosol] + Uridine [cytosol]
   Genes: k141_75_7

178. L-valine transport via ABC system (periplasm)
   ATP [cytosol] + H2O [cytosol] + L-Valine [periplasm] => ADP [cytosol] + H+ [cytosol] + Phosphate [cytosol] + L-Valine [cytosol]
   Genes: k141_33_306 or k141_86_61 or k141_94_82 or (k141_33_306 and k141_78_158) or (k141_33_306 and k141_9_136)

179. Xanthine transport in via proton symport (periplasm)
   H+ [periplasm] + Xanthine [periplasm] => H+ [cytosol] + Xanthine [cytosol]
   Genes: k141_22_40 or k141_78_285

180. Xanthosine transport via proton symport (periplasm)
   H+ [periplasm] + Xanthosine [periplasm] => H+ [cytosol] + Xanthosine [cytosol]
   Genes: k141_75_7

181. D-xylose transport in via proton symport (periplasm)
   H+ [periplasm] + D-Xylose [periplasm] => H+ [cytosol] + D-Xylose [cytosol]
   Genes: k141_29_102 or k141_3_165 or k141_79_111

182. 4-hydroxybenzoate transport out via antiporter
   4-Hydroxybenzoate [cytosol] + H+ [periplasm] => 4-Hydroxybenzoate [periplasm] + H+ [cytosol]
   Genes: k141_3_371

183. UHBZ1t LPAREN pp RPAREN
   4-Hydroxybenzoate [periplasm] + H+ [periplasm] => 4-Hydroxybenzoate [cytosol] + H+ [cytosol]

184. Autoinducer-2 ABC transporter
   ATP [cytosol] + H2O [cytosol] + (2R,4S)-2-methyl-2,3,3,4-tetrahydroxytetrahydrofuran [periplasm] => ADP [cytosol] + H+ [cytosol] + (2R,4S)-2-methyl-2,3,3,4-tetrahydroxytetrahydrofuran [cytosol] + Phosphate [cytosol]
   Genes: k141_78_158

185. Quorum signal AI-2 exporter
   (2R,4S)-2-methyl-2,3,3,4-tetrahydroxytetrahydrofuran [cytosol] => (2R,4S)-2-methyl-2,3,3,4-tetrahydroxytetrahydrofuran [periplasm]

186. L-arabinose transport via proton symport (periplasm)
   L-Arabinose [periplasm] + H+ [periplasm] => L-Arabinose [cytosol] + H+ [cytosol]
   Genes: k141_79_111 or k141_9_99

187. L-arabinose transport via proton antiport (periplasm)
   L-Arabinose [cytosol] + H+ [periplasm] => L-Arabinose [periplasm] + H+ [cytosol]
   Genes: k141_86_131

188. Arsenate reversible transport via symport (periplasm)
   Arsenate [periplasm] + H+ [periplasm] => Arsenate [cytosol] + H+ [cytosol]
   Genes: k141_67_46

189. Arsenate transporter via sodium antiport (periplasm)
   Arsenate [cytosol] + Sodium [periplasm] => Arsenate [periplasm] + Sodium [cytosol]

190. Lysine/Cadaverine antiporter (periplasm)
   1,5-Diaminopentane [cytosol] + H+ [periplasm] + L-Lysine [periplasm] => 1,5-Diaminopentane [periplasm] + H+ [cytosol] + L-Lysine [cytosol]

191. L-lysine transport out via proton antiport (cytoplasm to periplasm)
   H+ [periplasm] + L-Lysine [cytosol] => H+ [cytosol] + L-Lysine [periplasm]
   Genes: k141_78_330

192. Cadmium (Cd+2) transport out via proton antiport (periplasm)
   Cadmium [cytosol] + H+ [periplasm] + Potassium [periplasm] => Cadmium [periplasm] + H+ [cytosol] + Potassium [cytosol]
   Genes: k141_33_156 or (k141_44_95 and k141_78_279)

193. Ammonium transport out via K+ antiport (periplasm)
   Potassium [cytosol] + Ammonium [periplasm] => Potassium [periplasm] + Ammonium [cytosol]
   Genes: k141_78_100

194. Cobalt transport out via proton antiporter (periplasm)
   Co2+ [cytosol] + H+ [periplasm] + Potassium [periplasm] => Co2+ [periplasm] + H+ [cytosol] + Potassium [cytosol]
   Genes: k141_33_156 or (k141_44_95 and k141_78_279)

195. Iron(II) transport out via antiport (periplasm)
   Fe2+ [cytosol] + H+ [periplasm] + Potassium [periplasm] => Fe2+ [periplasm] + H+ [cytosol] + Potassium [cytosol]
   Genes: k141_33_156 or (k141_44_95 and k141_78_279)

196. Iron (II) transport via ABC system (GTP) (periplasm)
   Fe2+ [periplasm] + GTP [cytosol] + H2O [cytosol] => Fe2+ [cytosol] + GDP [cytosol] + H+ [cytosol] + Phosphate [cytosol]
   Genes: k141_94_148

197. H+/K+ gastric/non-gastric P-ATPase and ABC ATPase (periplasm), EC 3.6.3.10, 3.6.3.12
   ATP [cytosol] + H2O [cytosol] + Potassium [periplasm] => ADP [cytosol] + H+ [periplasm] + Potassium [cytosol] + Phosphate [cytosol]
   Genes: k141_72_15 and k141_72_16 and k141_72_17

198. Nickel transport out via antiport (periplasm)
   H+ [periplasm] + Potassium [periplasm] + Nickel [cytosol] => H+ [cytosol] + Potassium [cytosol] + Nickel [periplasm]
   Genes: k141_33_156 or (k141_44_95 and k141_78_279)

199. Zinc transport out via antiport (periplasm)
   H+ [periplasm] + Potassium [periplasm] + Zinc [cytosol] => H+ [cytosol] + Potassium [cytosol] + Zinc [periplasm]
   Genes: k141_33_156 or (k141_44_95 and k141_78_279)

200. D-carnitine transport via ABC system (periplasm)
   ATP [cytosol] + D-Carnitine [periplasm] + H2O [cytosol] => ADP [cytosol] + D-Carnitine [cytosol] + H+ [cytosol] + Phosphate [cytosol]
   Genes: k141_57_13 and k141_57_14

201. L-carnitine/D-carnitine antiporter (periplasm)
   D-Carnitine [cytosol] + L-Carnitine [periplasm] => D-Carnitine [periplasm] + L-Carnitine [cytosol]

202. Chromate transport via ABC system (periplasm)
   ATP [cytosol] + Chromate [periplasm] + H2O [cytosol] => ADP [cytosol] + Chromate [cytosol] + H+ [cytosol] + Phosphate [cytosol]
   Genes: k141_15_59 or k141_33_304

203. Chromate transport out via proton antiport (cytoplasm to periplasm)
   Chromate [cytosol] + H+ [periplasm] => Chromate [periplasm] + H+ [cytosol]
   Genes: k141_3_361 and k141_94_10

204. L-cysteine export via ABC system (cytoplasm to periplasm), EC 3.6.3.21
   ATP [cytosol] + L-Cysteine [cytosol] + H2O [cytosol] => ADP [cytosol] + L-Cysteine [periplasm] + H+ [cytosol] + Phosphate [cytosol]
   Genes: k141_27_19 or k141_78_61

205. L-cysteine uptake via ABC system (periplasm), EC 3.6.3.21
   ATP [cytosol] + L-Cysteine [periplasm] + H2O [cytosol] => ADP [cytosol] + L-Cysteine [cytosol] + H+ [cytosol] + Phosphate [cytosol]
   Genes: k141_98_381

206. D-arabinose transport via proton symport (periplasm)
   D Arabinose [periplasm] + H+ [periplasm] => D Arabinose [cytosol] + H+ [cytosol]
   Genes: k141_79_111 or k141_9_99

207. D-arabinose transport via proton antiport (periplasm)
   D Arabinose [cytosol] + H+ [periplasm] => D Arabinose [periplasm] + H+ [cytosol]
   Genes: k141_86_131

208. Glycine betaine transport via ABC system (periplasm)
   ATP [cytosol] + Glycine betaine [periplasm] + H2O [cytosol] => ADP [cytosol] + Glycine betaine [cytosol] + H+ [cytosol] + Phosphate [cytosol]
   Genes: k141_57_13 or (k141_57_13 and k141_57_14) or (k141_57_13 and k141_57_14 and k141_57_15)

209. Glycine betaine transport via proton antiport (periplasm)
   Glycine betaine [cytosol] + H+ [periplasm] => Glycine betaine [periplasm] + H+ [cytosol]

210. Glycine transport in via sodium symport (periplasm)
   Glycine [periplasm] + Sodium [periplasm] => Glycine [cytosol] + Sodium [cytosol]
   Genes: k141_22_43

211. Glycine transport via facillitated diffusion
   Glycine [cytosol] <=> Glycine [periplasm]
   Genes: k141_64_58

212. Guanosine transport in via proton symport (periplasm)
   Guanosine [periplasm] + H+ [periplasm] => Guanosine [cytosol] + H+ [cytosol]
   Genes: k141_75_7

213. Guanosine transport out via proton antiport (periplasm)
   Guanosine [cytosol] + H+ [periplasm] => Guanosine [periplasm] + H+ [cytosol]
   Genes: k141_81_89

214. Inosine transport in via proton symport (periplasm)
   H+ [periplasm] + Inosine [periplasm] => H+ [cytosol] + Inosine [cytosol]
   Genes: k141_75_7

215. Inosine transport out via proton antiport (perisplasm)
   H+ [periplasm] + Inosine [cytosol] => H+ [cytosol] + Inosine [periplasm]
   Genes: k141_81_89

216. Melibiose transport in via symport (periplasm)
   H+ [periplasm] + Melibiose [periplasm] => H+ [cytosol] + Melibiose [cytosol]
   Genes: k141_3_165

217. Melibiose transport in via antiport (periplasm)
   H+ [periplasm] + Melibiose [cytosol] => H+ [cytosol] + Melibiose [periplasm]
   Genes: k141_86_131

218. Manganese transport in via permease (no H+)
   Manganese [cytosol] => Manganese [periplasm]
   Genes: k141_67_113

219. Manganese (Mn+2) transport in via proton symport (periplasm)
   H+ [periplasm] + Manganese [periplasm] => H+ [cytosol] + Manganese [cytosol]
   Genes: k141_78_239 or k141_86_275

220. Protoheme transport via ABC system  periplasm to cytosol
   ATP [cytosol] + H2O [cytosol] + Protoheme [periplasm] => ADP [cytosol] + H+ [cytosol] + Protoheme [cytosol] + Phosphate [cytosol]
   Genes: k141_79_311 and k141_88_318

221. Protoheme transport via ABC system (periplasm), EC 3.6.3.41
   ATP [cytosol] + H2O [cytosol] + Protoheme [cytosol] => ADP [cytosol] + H+ [cytosol] + Protoheme [periplasm] + Phosphate [cytosol]
   Genes: k141_94_82

222. Spermidine transport via ABC system (periplasm), EC 3.6.3.31
   ATP [cytosol] + H2O [cytosol] + Spermidine [periplasm] => ADP [cytosol] + H+ [cytosol] + Phosphate [cytosol] + Spermidine [cytosol]
   Genes: k141_78_11 or (k141_78_11 and k141_78_12) or (k141_78_11 and k141_78_12 and k141_78_13)

223. Spermidine transport out via proton antiport (periplasm)
   H+ [periplasm] + Spermidine [cytosol] => H+ [cytosol] + Spermidine [periplasm]

Subsystem: Transport, Inner Membrane